Pyrimidine catabolism in Streptococcus pneumoniae SP3 BS71
Subsystem of AGORA2 Streptococcus pneumoniae SP3 BS71, a genome-scale metabolic model of Streptococcus pneumoniae SP3 BS71, version 2.01. It holds 7 reactions and 8 genes.

reaction | equation | compartment | EC | gene rule | PMID
DCMP Deaminase | dCMP + Water + proton <=> dUMP + Ammonium | cytosol | 3.5.4.12 | CGSSP3BS71_RS20525 | -
Deoxycytidine Deaminase | Deoxycytidine + Water + proton => Deoxyuridine + Ammonium | cytosol | 3.5.4.5 | CGSSP3BS71_RS22990 | -
NAD dependent dihydoorotic acid dehydrogenase | (S)-dihydroorotate + Nicotinamide adenine dinucleotide => proton + Nicotinamide adenine dinucleotide - reduced + Orotate | cytosol | - | 406556.6.1118_10.peg or 406556.6.1119_11.peg | -
DUTP Diphosphatase | dUTP + Water => dUMP + proton + Diphosphate | cytosol | 3.6.1.-, 3.6.1.23, 3.6.1.9 | CGSSP3BS71_RS23270 or CGSSP3BS71_RS20630 | -
Cytidine Deaminase | Cytidine + Water + proton => Ammonium + Uridine | cytosol | 3.5.4.5 | CGSSP3BS71_RS22990 | -
Pyrimidine-Nucleoside Phosphorylase (Uracil) | hydrogenphosphate + Uridine <=> alpha-D-Ribose 1-phosphate + uracil | cytosol | 2.4.2.2, 2.4.2.3 | CGSSP3BS71_RS22980 or CGSSP3BS71_RS20870 | -
pyrimidine nucleoside phosphorylase cytosine | cytosine + alpha-D-Ribose 1-phosphate <=> Cytidine + hydrogenphosphate | cytosol | 2.4.2.2 | CGSSP3BS71_RS22980 | -